Glycerolipid metabolism in Gardnerella vaginalis
Subsystem of 2702.441 (emmamglass/bacterialvaginosis_interactions), a genome-scale metabolic model of Gardnerella vaginalis. It holds 6 reactions and 8 genes.
The model file names no subsystems; reactions are grouped by the subsystem or pathway that their identifiers have in BiGG, VMH, KEGG or MetaCyc, so a group may be only a fragment of its pathway.
Gene identifiers with a prefix, such as pbw:D172_005850, appear to be sequence matches in KEGG and can belong to other species.

reaction | equation | compartment | EC | gene rule | PMID
rxn15315_c: Triacylglycerol acylhydrolase | Triglyceride + H2O <=> 1,2-Diacyl-sn-glycerol + Fatty acid + H+ | cytosol | 3.1.1.3 | pbw:D172_005850 | -
rxn06850_c: Phosphatidylglycerol:Membrane-Derived-Oligosaccharide-D-Glucose Glycerophosphotransferase | Diglucosyl-diacylglycerol + Phosphatidylglycerol <=> Glycerophosphoglycoglycerolipid + 1,2-Diacyl-sn-glycerol | cytosol | 2.7.8.20 | ctet:BN906_02139 | -
rxn06219_c: UDPglucose:1,2-diacylglycerol 3-D-glucosyltransferase | 1,2-Diacyl-sn-glycerol + UDP-glucose <=> Glcbeta1->3acyl2Gro + UDP | cytosol | 2.4.1.157, 2.4.1.336 | gvg:HMPREF0421_20434 or mpz:Marpi_0366 | -
rxn15536_c: Diacylglycerol Acylhydrolase | H2O + 1,2-Diacyl-sn-glycerol <=> Glyceride + Carboxylic acid + H+ | cytosol | 3.1.1.3, 3.1.1.79 | pbw:D172_005850 | -
rxn06139_c: ATP:1,2-diacylglycerol 3-phosphotransferase | ATP + 1,2-Diacyl-sn-glycerol <=> ADP + H+ + 1,2-diacyl-sn-glycerol 3-phosphate | cytosol | 2.7.1.107 | bdn:BBDE_0462 or apr:Apre_0330 | -
rxn00610_c: Sn-Glycerol-3-Phosphate Phosphohydrolase | Glycerol-3-phosphate + H2O => Glycerol + Phosphate | cytosol | 3.1.3.21 | gvh:HMPREF9231_0959 or goq:ACH46_11765 | -